Cardiolipin Biosynthesis CL(i-14:0/20:0/a-21:0/23:0) (SMP0246297, PW248057)

Organism: Homo sapiens
Category: Metabolite Pathway / Metabolic

Description
Cardiolipin (CL) is an important component of the inner mitochondrial membrane where it constitutes about 20% of the total lipid composition. It is essential for the optimal function of numerous enzymes that are involved in mitochondrial energy metabolism (Wikipedia). Cardiolipin biosynthesis occurs mainly in the mitochondria, but there also exists an alternative synthesis route for CDP-diacylglycerol that takes place in the endoplasmic reticulum. This second route may supplement this pathway. All membrane-localized enzymes are coloured dark green in the image. First, dihydroxyacetone phosphate (or glycerone phosphate) from glycolysis is used by the cytosolic enzyme glycerol-3-phosphate dehydrogenase [NAD(+)] to synthesize sn-glycerol 3-phosphate. Second, the mitochondrial outer membrane enzyme glycerol-3-phosphate acyltransferase esterifies an acyl-group to the sn-1 position of sn-glycerol 3-phosphate to form 1-acyl-sn-glycerol 3-phosphate (lysophosphatidic acid or LPA). Third, the enzyme 1-acyl-sn-glycerol-3-phosphate acyltransferase converts LPA into phosphatidic acid (PA or 1,2-diacyl-sn-glycerol 3-phosphate) by esterifying an acyl-group to the sn-2 position of the glycerol backbone. PA is then transferred to the inner mitochondrial membrane to continue cardiolipin synthesis. Fourth, magnesium-dependent phosphatidate cytidylyltransferase catalyzes the conversion of PA into CDP-diacylglycerol. Fifth, CDP-diacylglycerol--glycerol-3-phosphate 3-phosphatidyltransferase synthesizes phosphatidylglycerophosphate (PGP). Sixth, phosphatidylglycerophosphatase and protein-tyrosine phosphatase dephosphorylates PGP to form phosphatidylglycerol (PG). Last, cardiolipin synthase catalyzes the synthesis of cardiolipin by transferring a phosphatidyl group from a second CDP-diacylglycerol to PG. It requires a divalent metal cation cofactor.

Proteins
Glycerol-3-phosphate dehydrogenase [NAD(+)], cytoplasmic (GPD1, P21695); 1-Acyl-sn-glycerol-3-phosphate acyltransferase epsilon (AGPAT5, Q9NUQ2); Phosphatidate cytidylyltransferase 2 (CDS2, O95674); CDP-diacylglycerol--glycerol-3-phosphate 3-phosphatidyltransferase, mitochondrial (PGS1, Q32NB8); Phosphatidylglycerophosphatase and protein-tyrosine phosphatase 1 (PTPMT1, Q8WUK0); Cardiolipin synthase (CRLS1, Q9UJA2); Glycerol-3-phosphate acyltransferase

Genes in the diagram
GPAM

Metabolites
Coenzyme A; Cytidine monophosphate; Cytidine triphosphate; Dihydroxyacetone phosphate; Eicosanoyl-CoA; Glycerol 3-phosphate; Hydrogen Ion; Isotetradecanoyl-CoA; LysoPA(i-14:0/0:0); NAD; NADH; PG(16:0/16:0); Phosphate; Pyrophosphate; Water

Reactions among these elements
1. Dihydroxyacetone phosphate + NADH => Glycerol 3-phosphate + NAD; catalysed by Glycerol-3-phosphate dehydrogenase [NAD(+)], cytoplasmic (GPD1)
2. Isotetradecanoyl-CoA + Glycerol 3-phosphate => Coenzyme A + LysoPA(i-14:0/0:0); catalysed by Glycerol-3-phosphate acyltransferase (GPAM)

References
PMID 16678169, PMID 21173190, PMID 22409430, PMID 18238778, PMID 24549054, PMID 7772607, PMID 14702039, PMID 17974005